One subsystem of Gut microbiome atlas model msp_0555, a genome-scale metabolic model of [Subdoligranulum] sp. CAG:314 & CIM:MAG 76 (metagenomic species pangenome msp_0555): 55 reactions.
The model file names no subsystems; reactions are grouped by the subsystem or pathway that their identifiers have in BiGG, VMH, KEGG or MetaCyc, so a group may be only a fragment of its pathway.

1. rxn00107, EC 2.7.4.6
   ATP + 2'-Deoxy-5-hydroxymethylcytidine-5'-diphosphate <-> ADP + 2'-Deoxy-5-hydroxymethylcytidine-5'-triphosphate  (cytosol)

2. ATP:nucleoside-diphosphate phosphatransferase, EC 2.7.4.6
   ATP + UDP <-> ADP + UTP  (cytosol)

3. UTP:cytidine 5'-phosphotransferase, EC 2.7.1.48
   UTP + Cytidine -> UDP + CMP  (cytosol)

4. UTP:ammonia ligase(ADP-forming), EC 6.3.4.2
   ATP + NH3 + UTP <-> ADP + Phosphate + CTP + 2 H+  (cytosol)

5. CTP aminohydrolase, EC 3.5.4.13
   H2O + CTP + H+ -> NH3 + UTP  (cytosol)

6. UTP:ammonia ligase(ADP-forming), EC 6.3.4.2
   H2O + ATP + L-Glutamine + UTP -> ADP + Phosphate + L-Glutamate + CTP + 2 H+  (cytosol)

7. ATP:nucleoside-diphosphate phosphatransferase, EC 2.7.4.6
   ATP + CDP <-> ADP + CTP  (cytosol)

8. UTP:uridine 5'-phosphotransferase, EC 2.7.1.48
   UTP + Uridine -> UDP + UMP  (cytosol)

9. ATP:nucleoside-phosphate phosphotransferase, EC 2.7.4.4, 2.7.4.14, 2.7.4.22, 2.7.4.-
   ATP + UMP <-> ADP + UDP  (cytosol)

10. Uridine 5'-monophosphate phosphohydrolase, EC 3.1.3.5, 3.1.3.5
   H2O + UMP -> Phosphate + H+ + Uridine  (cytosol)

11. ATP:uridine 5'-phosphotransferase, EC 2.7.1.48
   ATP + Uridine -> ADP + UMP  (cytosol)

12. Orotidine-5'-phosphate carboxy-lyase, EC 4.1.1.23
   H+ + Orotidylic acid <-> CO2 + UMP  (cytosol)

13. GTP:uridine 5'-phosphotransferase, EC 2.7.1.48
   GTP + Uridine -> GDP + UMP  (cytosol)

14. ITP:uridine 5'-phosphotransferase, EC 2.7.1.48
   ITP + Uridine -> IDP + UMP  (cytosol)

15. Uridine:orthophosphate ribosyltransferase, EC 2.4.2.2, 2.4.2.3
   Phosphate + H+ + Uridine <-> Uracil + Ribose 1-phosphate  (cytosol)

16. UMP:pyrophosphate phosphoribosyltransferase, EC 2.4.2.9
   Uracil + PRPP -> PPi + UMP  (cytosol)

17. Uracil hydro-lyase (adding D-ribose 5-phosphate), EC 4.2.1.70
   Uracil + ribose-5-phosphate -> H2O + Pseudouridine 5'-phosphate  (cytosol)

18. deoxyuridine:orthophosphate 2-deoxy-D-ribosyltransferase, EC 2.4.2.1, 2.4.2.4, 2.4.2.23, 2.4.2.2
   Phosphate + H+ + Deoxyuridine <-> Uracil + deoxyribose-1-phosphate  (cytosol)

19. Thymidine:orthophosphate deoxyribosyltransferase, EC 2.4.2.4
   Phosphate + H+ + Thymidine <-> Thymine + deoxyribose-1-phosphate  (cytosol)

20. Cytidine:orthophosphate alpha-D-ribosyltransferase, EC 2.4.2.2
   Phosphate + H+ + Cytidine <-> Cytosine + Ribose 1-phosphate  (cytosol)

21. Cytidine-5'-monophosphate phosphoribo(deoxyribo)hydrolase, EC 3.2.2.10
   H2O + CMP <-> ribose-5-phosphate + Cytosine  (cytosol)

22. Cytosine aminohydrolase, EC 3.5.4.1
   H2O + H+ + Cytosine -> NH3 + Uracil  (cytosol)

23. dGTP:uridine 5'-phosphotransferase, EC 2.7.1.48
   dGTP + Uridine -> UMP + dGDP  (cytosol)

24. dUTP:uridine 5'-phosphotransferase, EC 2.7.1.48
   Uridine + dUTP -> UMP + dUDP  (cytosol)

25. ATP:dTMP phosphotransferase, EC 2.7.4.4, 2.7.4.9
   ATP + dUMP <-> ADP + dUDP  (cytosol)

26. ATP:nucleoside-diphosphate phosphatransferase, EC 2.7.4.6
   ATP + dUDP <-> ADP + dUTP  (cytosol)

27. dUTP nucleotidohydrolase, EC 3.6.1.19, 3.6.1.23
   H2O + dUTP -> PPi + dUMP  (cytosol)

28. 5'-nucleotidase (dUMP), EC 3.1.3.5, 3.1.3.5
   H2O + dUMP -> Phosphate + H+ + Deoxyuridine  (cytosol)

29. ATP:deoxyuridine 5'-phosphotransferase, EC 2.7.1.21
   ATP + Deoxyuridine -> ADP + dUMP  (cytosol)

30. dUTP:cytidine 5'-phosphotransferase, EC 2.7.1.48
   dUTP + Cytidine -> CMP + dUDP  (cytosol)

31. Ribonucleotide reductase: UTP, EC 1.17.4.2
   UTP + trdrd -> H2O + dUTP + trdox  (cytosol)

32. Cytidine-5'-monophosphate phosphohydrolase, EC 3.1.3.5, 3.1.3.5
   H2O + CMP -> Phosphate + H+ + Cytidine  (cytosol)

33. ATP:cytidine 5'-phosphotransferase, EC 2.7.1.48
   ATP + Cytidine -> ADP + CMP  (cytosol)

34. GTP:cytidine 5'-phosphotransferase, EC 2.7.1.48
   GTP + Cytidine -> GDP + CMP  (cytosol)

35. ITP:cytidine 5'-phosphotransferase, EC 2.7.1.48
   ITP + Cytidine -> CMP + IDP  (cytosol)

36. Cytidine aminohydrolase, EC 3.5.4.5
   H2O + H+ + Cytidine -> NH3 + Uridine  (cytosol)

37. dGTP:cytidine 5'-phosphotransferase, EC 2.7.1.48
   dGTP + Cytidine -> CMP + dGDP  (cytosol)

38. ATP:CMP phosphotransferase, EC 2.7.4.14
   ATP + CMP <-> ADP + CDP  (cytosol)

39. Carbon-dioxide:L-glutamine amido-ligase (ADP-forming,, EC 6.3.5.5
   H2O + 2 ATP + L-Glutamine + H2CO3 -> 2 ADP + Phosphate + L-Glutamate + H+ + Carbamoylphosphate  (cytosol)

40. Carbamoyl-phosphate:L-aspartate carbamoyltransferase, EC 2.1.3.2
   L-Aspartate + Carbamoylphosphate -> Phosphate + 2 H+ + N-Carbamoyl-L-aspartate  (cytosol)

41. (S)-Dihydroorotate amidohydrolase, EC 3.5.2.3
   H2O + S-Dihydroorotate <-> H+ + N-Carbamoyl-L-aspartate  (cytosol)

42. N-Carbamoyl-beta-alanine amidohydrolase, EC 3.5.1.6
   H2O + 2 H+ + 3-Ureidopropanoate -> CO2 + NH3 + beta-Alanine  (cytosol)

43. 5-Methylcytosine aminohydrolase, EC 3.5.4.1
   H2O + H+ + 5-Methylcytosine -> NH3 + Thymine  (cytosol)

44. (S)-Dihydroorotate:(acceptor) oxidoreductase, EC 1.3.1.14, 1.3.99.11, 1.3.3.2
   NADH + H+ + Orotate -> NAD + S-Dihydroorotate  (cytosol)

45. Orotidine-5'-phosphate:pyrophosphate phosphoribosyltransferase, EC 2.4.2.10
   PRPP + Orotate -> PPi + Orotidylic acid  (cytosol)

46. ATP:dTMP phosphotransferase, EC 2.7.4.12, 2.7.4.9
   ATP + dTMP <-> ADP + dTDP  (cytosol)

47. Deoxycytidine aminohydrolase, EC 3.5.4.14, 3.5.4.5
   H2O + H+ + Deoxycytidine -> NH3 + Deoxyuridine  (cytosol)

48. ATP:pseudouridine 5'-phosphotransferase, EC 2.7.1.83
   ATP + Pseudouridine -> ADP + Pseudouridine 5'-phosphate  (cytosol)

49. 2',3'-Cyclic UMP 3'-nucleotidohydrolase, EC 3.1.4.16
   H2O + 2',3'-Cyclic UMP -> 3'-UMP  (cytosol)

50. Uridine 3'-monophosphate phosphohydrolase, EC 3.1.3.6
   H2O + 3'-UMP -> Phosphate + H+ + Uridine  (cytosol)

51. 2',3'-Cyclic CMP 3'-nucleotidohydrolase, EC 3.1.4.16
   H2O + 2',3'-Cyclic CMP -> 3'-CMP  (cytosol)

52. Cytidine 3'-phosphate phosphohydrolase, EC 3.1.3.6
   H2O + 3'-CMP -> Phosphate + H+ + Cytidine  (cytosol)

53. 3-Ureidoisobutyrate amidohydrolase, EC 3.5.1.6
   H2O + 2 H+ + 3-Ureidoisobutyrate -> CO2 + NH3 + 3-Aminoisobutanoate  (cytosol)

54. TRDR, EC 1.6.4.5, 1.8.1.9
   NADP + trdrd -> NADPH + H+ + trdox  (cytosol)

55. 2'-Deoxyuridine 5'-diphosphate:oxidized-thioredoxin, EC 1.17.4.1
   UDP + trdrd -> H2O + dUDP + trdox  (cytosol)

Subsystem: Pyrimidine metabolism